Organism: Rattus norvegicus
Category: Metabolic

Summary:
A triglyceride (TG, triacylglycerol, TAG, or triacylglyceride) is an ester derived from glycerol and three fatty acids. Triglycerides are the main constituents of body fat in humans and other animals, as well as vegetable fat. They are also present in the blood to enable the bidirectional transference of adipose fat and blood glucose from the liver, and are a major component of human skin oils (Wikipedia). De novo biosynthesis of triglycerides is also known as the phosphatidic acid pathway, and it is mainly associated with the liver and adipose tissue. All membrane-localized enzymes are coloured dark green in the image. First, dihydroxyacetone phosphate (or glycerone phosphate) from glycolysis is used by the cytosolic enzyme glycerol-3-phosphate dehydrogenase [NAD(+)] to synthesize sn-glycerol 3-phosphate. Second, the mitochondrial outer membrane enzyme glycerol-3-phosphate acyltransferase esterifies an acyl-group to the sn-1 position of sn-glycerol 3-phosphate to form 1-acyl-sn-glycerol 3-phosphate (lysophosphatidic acid or LPA). The next three steps are localized to the endoplasmic reticulum membrane. The enzyme 1-acyl-sn-glycerol-3-phosphate acyltransferase converts LPA into phosphatidic acid (1,2-diacyl-sn-glycerol 3-phosphate) by esterifying an acyl-group to the sn-2 position of the glycerol backbone. Next, magnesium-dependent phosphatidate phosphatase catalyzes the conversion of phosphatidic acid into diacylglycerol. Last, the enzyme diacylglycerol O-acyltransferase synthesizes triacylglycerol from diacylglycerol and a fatty acyl-CoA.

Proteins:
Glycerol-3-phosphate dehydrogenase [NAD(+)] (Gpd1l, D3ZAP9); Glycerol-3-phosphate acyltransferase 2, mitochondrial (Gpat2, D3ZI76); 1-acylglycerol-3-phosphate O-acyltransferase 1; Lipin 2; Diacylglycerol O-acyltransferase 1 (Dgat1, Q9ERM3)

Metabolites:
Anteisopentadecanoyl-CoA; Coenzyme A; DG(20:0/a-15:0/0:0); Dihydroxyacetone phosphate; Eicosanoyl-CoA; Glycerol 3-phosphate; Hydrogen Ion; Isooctadecanoyl-CoA; LPA(20:0/0:0); NAD; NADH; PA(20:0/a-15:0); Phosphate; TG(20:0/a-15:0/i-18:0); Water

Reactions:
1. NADH + Dihydroxyacetone phosphate + Hydrogen Ion => NAD + Glycerol 3-phosphate; catalyst: Glycerol-3-phosphate dehydrogenase [NAD(+)], cytoplasmic (Gpd1l)
2. Eicosanoyl-CoA + Glycerol 3-phosphate => Coenzyme A + LPA(20:0/0:0); catalyst: Glycerol-3-phosphate acyltransferase 2, mitochondrial (Gpat2)
3. Transport: LPA(20:0/0:0) [Mitochondrial Outer Membrane] => LPA(20:0/0:0) [Endoplasmic Reticulum Membrane]
4. LPA(20:0/0:0) + Anteisopentadecanoyl-CoA => Coenzyme A + PA(20:0/a-15:0); catalyst: 1-acylglycerol-3-phosphate O-acyltransferase 1
5. PA(20:0/a-15:0) + Water => Phosphate + DG(20:0/a-15:0/0:0); catalyst: Lipin 2
6. Isooctadecanoyl-CoA + DG(20:0/a-15:0/0:0) => Coenzyme A + TG(20:0/a-15:0/i-18:0); catalyst: Diacylglycerol O-acyltransferase (Dgat1)

Linked pathways:
Glycolysis via Dihydroxyacetone phosphate

Pathway: De Novo Triacylglycerol Biosynthesis TG(20:0/a-15:0/i-18:0) (SMP0105603, PW106644)